Bl_obeum_A2162 (cumbof/muODE): cell-surface glycoconjugate-linked phosphocholine biosynthesis
Organism: an organism or community that the file does not name
3 reactions and 1 gene.

1. ATP:choline phosphotransferase, EC 2.7.1.32
   ATP + Choline → H+ + ADP + Phosphocholine  (cytosol)
   Genes: NZ_DS483518_1_22
   KEGG R01021; MetaNetX MNXR96702

2. CTP:choline-phosphate cytidylyltransferase, EC 2.7.7.15
   CTP + Phosphocholine ⇌ PPi + CDPcholine  (cytosol)
   Genes: NZ_DS483518_1_22
   KEGG R01890; MetaNetX MNXR96686

3. CTP:choline-phosphate cytidylyltransferase, EC 2.7.7.15
   CTP + 2-Trimethylaminoethylphosphonate ⇌ PPi + CMP-2-trimethylaminoethylphosphonate  (cytosol)
   Genes: NZ_DS483518_1_22
   KEGG R02590; MetaNetX MNXR107600